Bacillus_subtilis_subsp._subtilis_str._168_SEED_model (yw595/SEED): Butanoate metabolism
Organism: Bacillus subtilis subsp. subtilis str. 168
4 reactions and 5 genes.
The model file names no subsystems; reactions are grouped by the subsystem or pathway that their identifiers have in BiGG, VMH, KEGG or MetaCyc, so a group may be only a fragment of its pathway.

1. (R,R)-Butane-2,3-diol:NAD+ oxidoreductase, EC 1.1.1.4
   NAD + BDOH <=> NADH + H+ + ACTN  (cytosol)
   Genes: peg.624

2. ATP:butyrate 1-phosphotransferase, EC 2.7.2.7
   ATP + H+ + Butyrate <=> ADP + Butanoylphosphate  (cytosol)
   Genes: peg.2411

3. Butanoyl-CoA:orthophosphate butanoyltransferase, EC 2.3.1.19
   Phosphate + H+ + Butyryl-CoA <=> CoA + Butanoylphosphate  (cytosol)
   Genes: (peg.2413) or (peg.3772)

4. (R)-Malate:NAD+ oxidoreductase (decarboxylating), EC 1.1.1.83
   NAD + D-Malate => NADH + CO2 + Pyruvate  (cytosol)
   Genes: BG11222